One subsystem of GCA_001077535.2 (dienerlab/2026_strain_course), a genome-scale metabolic model of an organism or community that the file does not name: 75 reactions and 7 genes.

1. Dodecanoyl-[acyl-carrier protein]:malonyl-CoA C-acyltransferase(decarboxylating, oxoacyl- and enoyl-reducing), EC 1.3.1.9
   H+ + NADH + (2E)-Dodecenoyl-[acp] -> NAD + Dodecanoyl-ACP  (cytosol)
   Genes: CP011968_1_1127 or CP011968_1_2815 or CP011968_1_847

2. dodecanoyl-[acyl-carrier-protein]:malonyl-[acyl-carrier-protein] C-acyltransferase (decarboxylating), EC 2.3.1.180
   H+ + Dodecanoyl-ACP + Malonyl-acyl-carrierprotein- -> CO2 + 3-oxotetradecanoyl-acp + ACP  (cytosol)
   Genes: CP011968_1_1126 or CP011968_1_1129 or CP011968_1_1131 or CP011968_1_2815 or CP011968_1_847

3. (3R)-3-Hydroxytetradecanoyl-[acyl-carrier-protein]:NADP+ oxidoreductase, EC 1.1.1.100
   NADP + HMA <-> H+ + NADPH + 3-oxotetradecanoyl-acp  (cytosol)
   Genes: CP011968_1_1129 or CP011968_1_2815 or CP011968_1_847

4. (3R)-3-Hydroxybutanoyl-[acyl-carrier-protein] hydro-lyase, EC 4.2.1.59
   (R)-3-Hydroxybutanoyl-[acyl-carrier protein] -> H2O + But-2-enoyl-[acyl-carrier protein]  (cytosol)
   Genes: CP011968_1_137

5. Butyryl-[acyl-carrier protein]:malonyl-CoA C-acyltransferase(decarboxylating, oxoacyl- and enoyl-reducing), EC 1.3.1.9
   H+ + NADH + But-2-enoyl-[acyl-carrier protein] -> NAD + Butyryl-ACP  (cytosol)
   Genes: CP011968_1_1127 or CP011968_1_2815 or CP011968_1_847

6. butyryl-[acyl-carrier protein]:malonyl-[acyl-carrier-protein] C-acyltransferase (decarboxylating), EC 2.3.1.180
   H+ + Butyryl-ACP + Malonyl-acyl-carrierprotein- -> CO2 + 3-Oxohexanoyl-[acp] + ACP  (cytosol)
   Genes: CP011968_1_1126 or CP011968_1_1129 or CP011968_1_1131 or CP011968_1_2815 or CP011968_1_847

7. (3R)-3-Hydroxyhexanoyl-[acyl-carrier-protein]:NADP+ oxidoreductase, EC 1.1.1.100
   NADP + D-3-Hydroxyhexanoyl-[acp] <-> H+ + NADPH + 3-Oxohexanoyl-[acp]  (cytosol)
   Genes: CP011968_1_1129 or CP011968_1_2815 or CP011968_1_847

8. 3-hydroxyacyl-[acyl-carrier-protein] dehydratase (n-C4:0), EC 4.2.1.59
   (R)-3-Hydroxyacyl-[acyl-carrier protein] <-> H2O + But-2-enoyl-[acyl-carrier protein]  (cytosol)
   Genes: CP011968_1_137

9. (3R)-3-Hydroxybutanoyl-[acyl-carrier-protein] hydro-lyase, EC 4.2.1.59
   D-3-Hydroxyhexanoyl-[acp] <-> H2O + (2E)-Hexenoyl-[acp]  (cytosol)
   Genes: CP011968_1_1129 or CP011968_1_137 or CP011968_1_2815 or CP011968_1_847

10. Hexanoyl-[acyl-carrier protein]:malonyl-CoA C-acyltransferase(decarboxylating, oxoacyl- and enoyl-reducing), EC 1.3.1.9
   H+ + NADH + (2E)-Hexenoyl-[acp] -> NAD + Hexanoyl-ACP  (cytosol)
   Genes: CP011968_1_1127 or CP011968_1_2815 or CP011968_1_847

11. hexanoyl-[acyl-carrier protein]:malonyl-[acyl-carrier-protein] C-acyltransferase (decarboxylating), EC 2.3.1.180
   H+ + Hexanoyl-ACP + Malonyl-acyl-carrierprotein- -> CO2 + 3-oxooctanoyl-acp + ACP  (cytosol)
   Genes: CP011968_1_1126 or CP011968_1_1129 or CP011968_1_1131 or CP011968_1_2815 or CP011968_1_847

12. (3R)-3-Hydroxyoctanoyl-[acyl-carrier-protein]:NADP+ oxidoreductase, EC 1.1.1.100
   NADP + (R)-3-Hydroxyoctanoyl-[acyl-carrier protein] <-> H+ + NADPH + 3-oxooctanoyl-acp  (cytosol)
   Genes: CP011968_1_1129 or CP011968_1_2815 or CP011968_1_847

13. (3R)-3-Hydroxypalmitoyl-[acyl-carrier-protein] hydro-lyase, EC 4.2.1.59
   R-3-hydroxypalmitoyl-acyl-carrierprotein- <-> H2O + (2E)-Hexadecenoyl-[acp]  (cytosol)
   Genes: CP011968_1_1129 or CP011968_1_137 or CP011968_1_2815 or CP011968_1_847

14. Hexadecanoyl-[acyl-carrier protein]:malonyl-CoA C-acyltransferase(decarboxylating, oxoacyl- and enoyl-reducing), EC 1.3.1.9
   H+ + NADH + (2E)-Hexadecenoyl-[acp] -> NAD + hexadecanoyl-acp  (cytosol)
   Genes: CP011968_1_1127 or CP011968_1_2815 or CP011968_1_847

15. trans hexadecenoyl-[acp] reductase, EC 1.3.1.9
   H+ + NADH + (2E)-Hexadecenoyl-[acp] -> NAD + Palmitoyl-ACP  (cytosol)
   Genes: CP011968_1_1127

16. 3-oxoacyl-[acyl-carrier-protein] synthase (n-C18:0), EC 2.3.1.179, 2.3.1.41
   H+ + Malonyl-acyl-carrierprotein- + Palmitoyl-ACP -> CO2 + ACP + 3-Oxooctadecanoyl-[acyl-carrier protein]  (cytosol)
   Genes: CP011968_1_1131

17. 3-oxoacyl-[acyl-carrier-protein] reductase (n-C18:0), EC 1.1.1.100
   H+ + NADPH + 3-Oxooctadecanoyl-[acyl-carrier protein] <-> NADP + R-3-Hydroxyoctadecanoyl-acyl-carrierprotein-  (cytosol)
   Genes: CP011968_1_1129

18. 3-hydroxyacyl-[acyl-carrier-protein] dehydratase (n-C18:0), EC 4.2.1.59
   R-3-Hydroxyoctadecanoyl-acyl-carrierprotein- -> H2O + trans-octadec-2-enoyl-[acyl-carrier protein]  (cytosol)
   Genes: CP011968_1_137

19. (3R)-3-Hydroxybutanoyl-[acyl-carrier-protein] hydro-lyase, EC 4.2.1.59
   (R)-3-Hydroxyoctanoyl-[acyl-carrier protein] -> H2O + (2E)-Octenoyl-[acp]  (cytosol)
   Genes: CP011968_1_1129 or CP011968_1_137 or CP011968_1_2815 or CP011968_1_847

20. Octanoyl-[acyl-carrier protein]:malonyl-CoA C-acyltransferase(decarboxylating, oxoacyl- and enoyl-reducing), EC 1.3.1.9
   H+ + NADH + (2E)-Octenoyl-[acp] -> NAD + Octanoyl-ACP  (cytosol)
   Genes: CP011968_1_1127 or CP011968_1_2815 or CP011968_1_847

21. Octanoyl-[acyl-carrier protein]:malonyl-[acyl-carrier-protein] C-acyltransferase (decarboxylating), EC 2.3.1.180
   H+ + Octanoyl-ACP + Malonyl-acyl-carrierprotein- -> CO2 + 3-oxodecanoyl-acp + ACP  (cytosol)
   Genes: CP011968_1_1126 or CP011968_1_1129 or CP011968_1_1131 or CP011968_1_2815 or CP011968_1_847

22. (3R)-3-Hydroxydecanoyl-[acyl-carrier-protein]:NADP+ oxidoreductase, EC 1.1.1.100
   H+ + NADPH + 3-oxodecanoyl-acp -> NADP + (R)-3-Hydroxydecanoyl-[acyl-carrier protein]  (cytosol)
   Genes: CP011968_1_1129 or CP011968_1_2815 or CP011968_1_847

23. (3R)-3-Hydroxybutanoyl-[acyl-carrier-protein] hydro-lyase, EC 4.2.1.59
   (R)-3-Hydroxydecanoyl-[acyl-carrier protein] <-> H2O + (2E)-Decenoyl-[acp]  (cytosol)
   Genes: CP011968_1_1129 or CP011968_1_137 or CP011968_1_2815 or CP011968_1_847

24. Decanoyl-[acyl-carrier protein]:malonyl-CoA C-acyltransferase(decarboxylating, oxoacyl- and enoyl-reducing), EC 1.3.1.9
   H+ + NADH + (2E)-Decenoyl-[acp] -> NAD + Decanoyl-ACP  (cytosol)
   Genes: CP011968_1_1127 or CP011968_1_2815 or CP011968_1_847

25. Decanoyl-[acyl-carrier protein]:malonyl-[acyl-carrier-protein] C-acyltransferase (decarboxylating), EC 2.3.1.180
   H+ + Decanoyl-ACP + Malonyl-acyl-carrierprotein- -> CO2 + 3-oxododecanoyl-acp + ACP  (cytosol)
   Genes: CP011968_1_1126 or CP011968_1_1129 or CP011968_1_1131 or CP011968_1_2815 or CP011968_1_847

26. (3R)-3-Hydroxydodecanoyl-[acyl-carrier-protein]:NADP+ oxidoreductase, EC 1.1.1.100
   NADP + D-3-Hydroxydodecanoyl-[acp] <-> H+ + NADPH + 3-oxododecanoyl-acp  (cytosol)
   Genes: CP011968_1_1129 or CP011968_1_2815 or CP011968_1_847

27. (3R)-3-Hydroxypalmitoyl-[acyl-carrier-protein] hydro-lyase, EC 4.2.1.59
   HMA <-> H2O + (2E)-Tetradecenoyl-[acp]  (cytosol)
   Genes: CP011968_1_1129 or CP011968_1_137 or CP011968_1_2815 or CP011968_1_847

28. Tetradecanoyl-[acyl-carrier protein]:malonyl-CoA C-acyltransferase(decarboxylating, oxoacyl- and enoyl-reducing), EC 1.3.1.9
   H+ + NADH + (2E)-Tetradecenoyl-[acp] -> NAD + Myristoyl-ACP  (cytosol)
   Genes: CP011968_1_1127 or CP011968_1_2815 or CP011968_1_847

29. Tetradecanoyl-[acyl-carrier protein]:malonyl-[acyl-carrier-protein] C-acyltransferase (decarboxylating), EC 2.3.1.180
   H+ + Myristoyl-ACP + Malonyl-acyl-carrierprotein- -> CO2 + 3-oxohexadecanoyl-acp + ACP  (cytosol)
   Genes: CP011968_1_1126 or CP011968_1_1129 or CP011968_1_1131 or CP011968_1_2815 or CP011968_1_847

30. (3R)-3-Hydroxypalmitoyl-[acyl-carrier-protein]:NADP+ oxidoreductase, EC 1.1.1.100
   NADP + R-3-hydroxypalmitoyl-acyl-carrierprotein- <-> H+ + NADPH + 3-oxohexadecanoyl-acp  (cytosol)
   Genes: CP011968_1_1129 or CP011968_1_2815 or CP011968_1_847

31. (3R)-3-Hydroxybutanoyl-[acyl-carrier protein]:NADP+ oxidoreductase, EC 1.1.1.100
   NADP + (R)-3-Hydroxybutanoyl-[acyl-carrier protein] <-> H+ + NADPH + Acetoacetyl-ACP  (cytosol)
   Genes: CP011968_1_1129 or CP011968_1_2815 or CP011968_1_847

32. Acyl-[acyl-carrier-protein]:malonyl-[acyl-carrier-protein] C-acyltransferase (decarboxylating), EC 2.3.1.180
   H+ + Malonyl-acyl-carrierprotein- + Acetyl-ACP -> CO2 + Acetoacetyl-ACP + ACP  (cytosol)
   Genes: CP011968_1_1126 or CP011968_1_1129 or CP011968_1_1131 or CP011968_1_2815 or CP011968_1_847

33. 4-methyl-3-oxo-hexanoyl-ACP:NADP+ oxidoreductase, EC 1.1.1.100
   H+ + NADPH + 4-methyl-3-oxo-hexanoyl-ACP <-> NADP + 4-methyl-3-hydroxy-hexanoyl-ACP  (cytosol)
   Genes: CP011968_1_1129

34. 6-methyl-3-oxo-octanoyl-ACP:NADP+ oxidoreductase, EC 1.1.1.100
   H+ + NADPH + 6-methyl-3-oxo-octanoyl-ACP <-> NADP + 6-methyl-3-hydroxy-octanoyl-ACP  (cytosol)
   Genes: CP011968_1_1129

35. 8-methyl-3-oxo-decanoyl-ACP:NADP+ oxidoreductase, EC 1.1.1.100
   H+ + NADPH + 8-methyl-3-oxo-decanoyl-ACP <-> NADP + 8-methyl-3-hydroxy-decanoyl-ACP  (cytosol)
   Genes: CP011968_1_1129

36. 10-methyl-3-oxo-dodecanoyl-ACP:NADP+ oxidoreductase, EC 1.1.1.100
   H+ + NADPH + 10-methyl-3-oxo-dodecanoyl-ACP <-> NADP + 10-methyl-3-hydroxy-dodecanoyl-ACP  (cytosol)
   Genes: CP011968_1_1129

37. 12-methyl-3-oxo-tetra-decanoyl-ACP:NADP+ oxidoreductase, EC 1.1.1.100
   H+ + NADPH + 12-methyl-3-oxo-tetra-decanoyl-ACP <-> NADP + 12-methyl-3-hydroxy-tetra-decanoyl-ACP  (cytosol)
   Genes: CP011968_1_1129

38. 14-methyl-3-oxo-hexa-decanoyl-ACP:NADP+ oxidoreductase, EC 1.1.1.100
   H+ + NADPH + 14-methyl-3-oxo-hexa-decanoyl-ACP <-> NADP + 14-methyl-3-hydroxy-hexa-decanoyl-ACP  (cytosol)
   Genes: CP011968_1_1129

39. 5-methyl-3-oxo-hexanoyl-ACP:NADP+ oxidoreductase, EC 1.1.1.100
   H+ + NADPH + 5-methyl-3-oxo-hexanoyl-ACP <-> NADP + 5-methyl-3-hydroxy-hexanoyl-ACP  (cytosol)
   Genes: CP011968_1_1129

40. 7-methyl-3-oxo-octanoyl-ACP:NADP+ oxidoreductase, EC 1.1.1.100
   H+ + NADPH + 7-methyl-3-oxo-octanoyl-ACP <-> NADP + 7-methyl-3-hydroxy-octanoyl-ACP  (cytosol)
   Genes: CP011968_1_1129

41. 9-methyl-3-oxo-decanoyl-ACP:NADP+ oxidoreductase, EC 1.1.1.100
   H+ + NADPH + 9-methyl-3-oxo-decanoyl-ACP <-> NADP + 9-methyl-3-hydroxy-decanoyl-ACP  (cytosol)
   Genes: CP011968_1_1129

42. 11-methyl-3-oxo-dodecanoyl-ACP:NADP+ oxidoreductase, EC 1.1.1.100
   H+ + NADPH + 11-methyl-3-oxo-dodecanoyl-ACP <-> NADP + 11-methyl-3-hydroxy-dodecanoyl-ACP  (cytosol)
   Genes: CP011968_1_1129

43. 13-methyl-3-oxo-tetra-decanoyl-ACP:NADP+ oxidoreductase, EC 1.1.1.100
   H+ + NADPH + 13-methyl-3-oxo-tetra-decanoyl-ACP <-> NADP + 13-methyl-3-hydroxy-tetra-decanoyl-ACP  (cytosol)
   Genes: CP011968_1_1129

44. 15-methyl-3-oxo-hexa-decanoyl-ACP:NADP+ oxidoreductase, EC 1.1.1.100
   H+ + NADPH + 15-methyl-3-oxo-hexa-decanoyl-ACP <-> NADP + 15-methyl-3-hydroxy-hexa-decanoyl-ACP  (cytosol)
   Genes: CP011968_1_1129

45. 4-methyl-3-oxo-pentanoyl-ACP:NADP+ oxidoreductase, EC 1.1.1.100
   H+ + NADPH + 4-methyl-3-oxo-pentanoyl-ACP <-> NADP + 4-methyl-3-hydroxy-pentanoyl-ACP  (cytosol)
   Genes: CP011968_1_1129

46. 6-methyl-3-oxo-heptanoyl-ACP:NADP+ oxidoreductase, EC 1.1.1.100
   H+ + NADPH + 6-methyl-3-oxo-heptanoyl-ACP <-> NADP + 6-methyl-3-hydroxy-heptanoyl-ACP  (cytosol)
   Genes: CP011968_1_1129

47. 8-methyl-3-oxo-nonanoyl-ACP:NADP+ oxidoreductase, EC 1.1.1.100
   H+ + NADPH + 8-methyl-3-oxo-nonanoyl-ACP <-> NADP + 8-methyl-3-hydroxy-nonanoyl-ACP  (cytosol)
   Genes: CP011968_1_1129

48. 10-methyl-3-oxo-undecanoyl-ACP:NADP+ oxidoreductase, EC 1.1.1.100
   H+ + NADPH + 10-methyl-3-oxo-undecanoyl-ACP <-> NADP + 10-methyl-3-hydroxy-undecanoyl-ACP  (cytosol)
   Genes: CP011968_1_1129

49. 12-methyl-3-oxo-tridecanoyl-ACP:NADP+ oxidoreductase, EC 1.1.1.100
   H+ + NADPH + 12-methyl-3-oxo-tridecanoyl-ACP <-> NADP + 12-methyl-3-hydroxy-tridecanoyl-ACP  (cytosol)
   Genes: CP011968_1_1129

50. 14-methyl-3-oxo-pentadecanoyl-ACP:NADP+ oxidoreductase, EC 1.1.1.100
   H+ + NADPH + 14-methyl-3-oxo-pentadecanoyl-ACP <-> NADP + 14-methyl-3-hydroxy-pentadecanoyl-ACP  (cytosol)
   Genes: CP011968_1_1129

51. 3-Hydroxyoctodecanoyl-ACP:NADP+ oxidoreductase, EC 1.1.1.100
   H+ + NADPH + 3-Oxooctodecanoyl-ACP <-> NADP + 3-Hydroxyoctodecanoyl-ACP  (cytosol)
   Genes: CP011968_1_1129

52. acyl-[acyl-carrier-protein]:NAD+ oxidoreductase, EC 1.3.1.9
   H+ + NADH + trans-2,3-Dehydroacyl-[acyl-carrier protein] -> NAD + Acyl-[acyl-carrier protein]  (cytosol)
   Genes: CP011968_1_1127

53. (3R)-3-Hydroxypalmitoyl-[acyl-carrier protein] hydro-lyase, EC 4.2.1.59
   R-3-hydroxypalmitoyl-acyl-carrierprotein- <-> H2O + 2-Hexadecenoyl-[acyl-carrier protein]  (cytosol)
   Genes: CP011968_1_137

54. rxn07579, EC 1.3.1.9
   H+ + NADH + (2E)-Octadecenoyl-[acp] -> NAD + Stearoyl-[acyl-carrier protein]  (cytosol)
   Genes: CP011968_1_1127

55. 3-oxoacyl-[acyl-carrier-protein] synthase (n-C12:1), EC 2.3.1.179, 2.3.1.41
   H+ + Malonyl-acyl-carrierprotein- + cis-dec-3-enoyl-[acyl-carrier protein] -> CO2 + ACP + 3-oxo-cis-dodec-5-enoyl-[acyl-carrier protein]  (cytosol)
   Genes: CP011968_1_1131

56. 3-oxoacyl-[acyl-carrier-protein] reductase (n-C12:1), EC 1.1.1.100
   H+ + NADPH + 3-oxo-cis-dodec-5-enoyl-[acyl-carrier protein] <-> NADP + (R)-3-hydroxy-cis-dodec-5-enoyl-[acyl-carrier protein]  (cytosol)
   Genes: CP011968_1_1129

57. 3-hydroxyacyl-[acyl-carrier-protein] dehydratase (n-C12:1), EC 4.2.1.59
   (R)-3-hydroxy-cis-dodec-5-enoyl-[acyl-carrier protein] -> H2O + trans-3-cis-5-dodecenoyl-[acyl-carrier protein]  (cytosol)
   Genes: CP011968_1_137

58. enoyl-[acyl-carrier-protein] reductase (NADH) (n-C12:1), EC 1.3.1.9
   H+ + NADH + trans-3-cis-5-dodecenoyl-[acyl-carrier protein] <-> NAD + cis-dodec-5-enoyl-[acyl-carrier protein]  (cytosol)
   Genes: CP011968_1_1127

59. 3-oxoacyl-[acyl-carrier-protein] synthase (n-C14:1), EC 2.3.1.179, 2.3.1.41
   H+ + Malonyl-acyl-carrierprotein- + cis-dodec-5-enoyl-[acyl-carrier protein] -> CO2 + ACP + 3-oxo-cis-myristol-7-eoyl-[acyl-carrier protein]  (cytosol)
   Genes: CP011968_1_1131

60. 3-oxoacyl-[acyl-carrier-protein] reductase (n-C14:1), EC 1.1.1.100
   H+ + NADPH + 3-oxo-cis-myristol-7-eoyl-[acyl-carrier protein] <-> NADP + (R)-3-hydroxy-cis-myristol-7-eoyl-[acyl-carrier protein]  (cytosol)
   Genes: CP011968_1_1129

61. 3-hydroxyacyl-[acyl-carrier-protein] dehydratase (n-C14:1), EC 4.2.1.59
   (R)-3-hydroxy-cis-myristol-7-eoyl-[acyl-carrier protein] -> H2O + trans-3-cis-7-myristoleoyl-[acyl-carrier protein]  (cytosol)
   Genes: CP011968_1_137

62. enoyl-[acyl-carrier-protein] reductase (NADH) (n-C14:1), EC 1.3.1.9
   H+ + NADH + trans-3-cis-7-myristoleoyl-[acyl-carrier protein] <-> NAD + Tetradecenoyl-ACP  (cytosol)
   Genes: CP011968_1_1127

63. 3-oxoacyl-[acyl-carrier-protein] synthase (n-C16:1), EC 2.3.1.179, 2.3.1.41
   H+ + Malonyl-acyl-carrierprotein- + Tetradecenoyl-ACP -> CO2 + ACP + 3-oxo-cis-palm-9-eoyl-[acyl-carrier protein]  (cytosol)
   Genes: CP011968_1_1131

64. 3-oxoacyl-[acyl-carrier-protein] reductase (n-C16:1), EC 1.1.1.100
   H+ + NADPH + 3-oxo-cis-palm-9-eoyl-[acyl-carrier protein] <-> NADP + (R)-3-hydroxy-cis-palm-9-eoyl-[acyl-carrier protein]  (cytosol)
   Genes: CP011968_1_1129

65. 3-hydroxyacyl-[acyl-carrier-protein] dehydratase (n-C16:1), EC 4.2.1.59
   (R)-3-hydroxy-cis-palm-9-eoyl-[acyl-carrier protein] -> H2O + trans-3-cis-9-palmitoleoyl-[acyl-carrier protein]  (cytosol)
   Genes: CP011968_1_137

66. enoyl-[acyl-carrier-protein] reductase (NADH) (n-C16:1), EC 1.3.1.9
   H+ + NADH + trans-3-cis-9-palmitoleoyl-[acyl-carrier protein] <-> NAD + Hexadecenoyl-ACP  (cytosol)
   Genes: CP011968_1_1127

67. 3-oxoacyl-[acyl-carrier-protein] synthase (n-C18:1), EC 2.3.1.179, 2.3.1.41
   H+ + Malonyl-acyl-carrierprotein- + Hexadecenoyl-ACP -> CO2 + ACP + 3-oxo-cis-vacc-11-enoyl-[acyl-carrier protein]  (cytosol)
   Genes: CP011968_1_1131

68. 3-oxoacyl-[acyl-carrier-protein] reductase (n-C18:1), EC 1.1.1.100
   H+ + NADPH + 3-oxo-cis-vacc-11-enoyl-[acyl-carrier protein] <-> NADP + (R)-3-hydroxy-cis-vacc-11-enoyl-[acyl-carrier protein]  (cytosol)
   Genes: CP011968_1_1129

69. 3-hydroxyacyl-[acyl-carrier-protein] dehydratase (n-C18:1), EC 4.2.1.59
   (R)-3-hydroxy-cis-vacc-11-enoyl-[acyl-carrier protein] -> H2O + trans-3-cis-11-vacceoyl-[acyl-carrier protein]  (cytosol)
   Genes: CP011968_1_137

70. enoyl-[acyl-carrier-protein] reductase (NADH) (n-C18:1), EC 1.3.1.9
   H+ + NADH + trans-3-cis-11-vacceoyl-[acyl-carrier protein] <-> NAD + Octadecenoyl-ACP  (cytosol)
   Genes: CP011968_1_1127

71. b-ketoacyl synthetase (Iso-C14:0), EC 2.3.1.179, 2.3.1.41
   12 H+ + 8 NADPH + 4 Malonyl-acyl-carrierprotein- + Iso-C6:0 ACP -> 4 H2O + 4 CO2 + 8 NADP + 4 ACP + Iso-C14:0 ACP  (cytosol)
   Genes: CP011968_1_1131

72. b-ketoacyl synthetase (Iso-C15:0), EC 2.3.1.179, 2.3.1.41
   12 H+ + 8 NADPH + 4 Malonyl-acyl-carrierprotein- + Iso-C7:0 ACP -> 4 H2O + 4 CO2 + 8 NADP + 4 ACP + iso-C15:0 ACP  (cytosol)
   Genes: CP011968_1_1131

73. b-ketoacyl synthetase (C15:0), EC 2.3.1.179, 2.3.1.41
   15 H+ + 10 NADPH + 5 Malonyl-acyl-carrierprotein- + Fatty Acid (n-C5:0 ACP) -> 5 H2O + 5 CO2 + 10 NADP + 5 ACP + pentadecanoyl-ACP (n-C15:0ACP)  (cytosol)
   Genes: CP011968_1_1131

74. b-ketoacyl synthetase (Iso-C16:0), EC 2.3.1.179, 2.3.1.41
   15 H+ + 10 NADPH + 5 Malonyl-acyl-carrierprotein- + Iso-C6:0 ACP -> 5 H2O + 5 CO2 + 10 NADP + 5 ACP + Iso-C16:0 ACP  (cytosol)
   Genes: CP011968_1_1131

75. b-ketoacyl synthetase (C17:0), EC 2.3.1.179, 2.3.1.41
   18 H+ + 12 NADPH + 6 Malonyl-acyl-carrierprotein- + Fatty Acid (n-C5:0 ACP) -> 6 H2O + 6 CO2 + 12 NADP + 6 ACP + heptadecanoyl-ACP (n-C17:0ACP)  (cytosol)
   Genes: CP011968_1_1131

Genes: CP011968_1_1127, CP011968_1_2815, CP011968_1_847, CP011968_1_137, CP011968_1_1129, CP011968_1_1126, CP011968_1_1131

Subsystem: 8-amino-7-oxononanoate biosynthesis I